Glycerophospholipid metabolism in an organism or community that the file does not name
Subsystem of bin_41 (msysbio/microbetag), a genome-scale metabolic model of an organism or community that the file does not name. It holds 7 reactions and 6 genes.
The model file names no subsystems; reactions are grouped by the subsystem or pathway that their identifiers have in BiGG, VMH, KEGG or MetaCyc, so a group may be only a fragment of its pathway.

reaction | equation | compartment | EC | gene rule | PMID
rxn00758_c0: sn-Glycero-3-phosphocholine glycerophosphohydrolase | Glycerophosphocholine + H2O → Choline + H+ + Glycerol-3-phosphate | cytosol | 3.1.4.2, 3.1.4.46 | bin_41.peg.2725 or bin_41.peg.1893 | -
rxn00612_c0: sn-Glycerol-3-phosphate:NADP+ 2-oxidoreductase | NADP + Glycerol-3-phosphate ⇌ NADPH + H+ + Glycerone-phosphate | cytosol | 1.1.1.94 | bin_41.peg.2667 | -
rxn00611_c0: sn-Glycerol-3-phosphate:NAD+ 2-oxidoreductase | NAD + Glycerol-3-phosphate ⇌ NADH + H+ + Glycerone-phosphate | cytosol | 1.1.1.8, 1.1.1.94 | bin_41.peg.2667 | -
rxn00616_c0: sn-Glycerol-3-phosphate:(acceptor) 2-oxidoreductase | FAD + H+ + Glycerol-3-phosphate ⇌ Glycerone-phosphate + FADH2 | cytosol | 1.1.5.3, 1.1.99.5 | bin_41.peg.5414 | -
rxn00621_c0: CTP:sn-glycerol-3-phosphate cytidylyltransferase | CTP + Glycerol-3-phosphate → PPi + CDPglycerol | cytosol | 2.7.7.39 | - | -
rxn01073_c0: sn-Glycero-3-phosphoethanolamine glycerophosphohydrolase | H2O + Glycerophosphoethanolamine → H+ + Glycerol-3-phosphate + Aminoethanol | cytosol | 3.1.4.2, 3.1.4.46 | bin_41.peg.2725 or bin_41.peg.1893 | -
rxn00539_c0: ethanolamine ammonia-lyase (acetaldehyde-forming) | Aminoethanol → Acetaldehyde + NH3 | cytosol | 4.3.1.7 | bin_41.peg.4708 or bin_41.peg.4707 | -